De Novo Triacylglycerol Biosynthesis TG(20:3(5Z,8Z,11Z)/22:5(4Z,7Z,10Z,13Z,16Z)/18:2(9Z,12Z)) (SMP0023297, PW024172)

Organism: Homo sapiens
Category: Metabolite Pathway / Metabolic

Description:
A triglyceride (TG, triacylglycerol, TAG, or triacylglyceride) is an ester derived from glycerol and three fatty acids. Triglycerides are the main constituents of body fat in humans and other animals, as well as vegetable fat. They are also present in the blood to enable the bidirectional transference of adipose fat and blood glucose from the liver, and are a major component of human skin oils. (Wikipedia) De novo biosynthesis of triglycerides is also known as the phosphatidic acid pathway, and it is mainly associated with the liver and adipose tissue. All membrane-localized enzymes are coloured dark green in the image. First, dihydroxyacetone phosphate (or glycerone phosphate) from glycolysis is used by the cytosolic enzyme glycerol-3-phosphate dehydrogenase [NAD(+)] to synthesize sn-glycerol 3-phosphate. Second, the mitochondrial outer membrane enzyme glycerol-3-phosphate acyltransferase esterifies an acyl-group to the sn-1 position of sn-glycerol 3-phosphate to form 1-acyl-sn-glycerol 3-phosphate (lysophosphatidic acid or LPA). The next three steps are localized to the endoplasmic reticulum membrane. The enzyme 1-acyl-sn-glycerol-3-phosphate acyltransferase converts LPA into phosphatidic acid (1,2-diacyl-sn-glycerol 3-phosphate) by esterifying an acyl-group to the sn-2 position of the glycerol backbone. Next, magnesium-dependent phosphatidate phosphatase catalyzes the conversion of phosphatidic acid into diacylglycerol. Last, the enzyme diacylglycerol O-acyltransferase synthesizes triacylglycerol from diacylglycerol and a fatty acyl-CoA.

Proteins:
Glycerol-3-phosphate acyltransferase 1, mitochondrial (GPAM, Q9HCL2); Glycerol-3-phosphate dehydrogenase [NAD(+)], cytoplasmic (GPD1, P21695); 1-acyl-sn-glycerol-3-phosphate acyltransferase alpha (AGPAT1, Q99943); Diacylglycerol O-acyltransferase 1 (DGAT1, O75907); Phosphatidate phosphatase LPIN1 (LPIN1, Q14693)

Metabolites:
Coenzyme A; DG(20:3(5Z,8Z,11Z)/22:5(4Z,7Z,10Z,13Z,16Z)/0:0); Dihydroxyacetone phosphate; Glycerol 3-phosphate; Hydrogen Ion; LPA(20:3(5Z,8Z,11Z)/0:0); Linoleoyl-CoA; Meadoyl-CoA; NAD; NADH; Osbondoyl-CoA; PA(20:3(5Z,8Z,11Z)/22:5(4Z,7Z,10Z,13Z,16Z)); Phosphate; TG(20:3(5Z,8Z,11Z)/22:5(4Z,7Z,10Z,13Z,16Z)/18:2(9Z,12Z)); Water

Reactions and transport:
1. NADH + Dihydroxyacetone phosphate + Hydrogen Ion => NAD + Glycerol 3-phosphate; catalysed by Glycerol-3-phosphate dehydrogenase [NAD(+)], cytoplasmic (GPD1)
2. Meadoyl-CoA + Glycerol 3-phosphate => Coenzyme A + LPA(20:3(5Z,8Z,11Z)/0:0); catalysed by Glycerol-3-phosphate acyltransferase 1, mitochondrial (GPAM)
3. Osbondoyl-CoA + LPA(20:3(5Z,8Z,11Z)/0:0) => Coenzyme A + PA(20:3(5Z,8Z,11Z)/22:5(4Z,7Z,10Z,13Z,16Z)); catalysed by 1-acyl-sn-glycerol-3-phosphate acyltransferase alpha (AGPAT1)
4. Water + PA(20:3(5Z,8Z,11Z)/22:5(4Z,7Z,10Z,13Z,16Z)) => DG(20:3(5Z,8Z,11Z)/22:5(4Z,7Z,10Z,13Z,16Z)/0:0) + Phosphate; catalysed by Phosphatidate phosphatase LPIN1 (LPIN1)
5. Linoleoyl-CoA + DG(20:3(5Z,8Z,11Z)/22:5(4Z,7Z,10Z,13Z,16Z)/0:0) => Coenzyme A + TG(20:3(5Z,8Z,11Z)/22:5(4Z,7Z,10Z,13Z,16Z)/18:2(9Z,12Z)); catalysed by Diacylglycerol O-acyltransferase 1 (DGAT1)

Linked pathways:
Glycolysis via Dihydroxyacetone phosphate

References:
PMID 18238778, PMID 21873652, PMID 16214399, PMID 8944226, PMID 24549054, PMID 7772607, PMID 14702039, PMID 17974005